# Tyrosine metabolism - Klebsiella pneumoniae subsp. pneumoniae KPR0928
KEGG pathway kpq00350
Organism: Klebsiella pneumoniae subsp. pneumoniae KPR0928 (Prokaryotes > Bacteria > Enterobacteria > Klebsiella)
Projected from a reference pathway through KEGG orthologs, so not all of it need apply to this organism.
Class: Metabolism > Amino acid metabolism

[Homoprotocatechuate degradation, homoprotocatechuate => 2-oxohept-3-enedioate (module M00533, complete in this genome)]
1) 3,4-Dihydroxyphenylacetate <=> 2-Hydroxy-5-carboxymethylmuconate semialdehyde. 3,4-Dihydroxyphenylacetate + Oxygen <=> 2-Hydroxy-5-carboxymethylmuconate semialdehyde (R03303, EC 1.13.11.15). Catalysed by 3,4-dihydroxyphenylacetate 2,3-dioxygenase: KPR0928_03245.
2) 2-Hydroxy-5-carboxymethylmuconate semialdehyde <=> 5-Carboxymethyl-2-hydroxymuconate. 2-Hydroxy-5-carboxymethylmuconate semialdehyde + NAD+ + H2O <=> 5-Carboxymethyl-2-hydroxymuconate + NADH + H+ (R04418, EC 1.2.1.60). Catalysed by 5-carboxymethyl-2-hydroxymuconic-semialdehyde dehydrogenase: KPR0928_03250.
3) 5-Carboxymethyl-2-hydroxymuconate <=> 5-Carboxy-2-oxohept-3-enedioate (R04379, EC 5.3.3.10). Catalysed by 5-carboxymethyl-2-hydroxymuconate isomerase: KPR0928_03240.
4) 5-Carboxy-2-oxohept-3-enedioate => 2-Hydroxyhepta-2,4-dienedioate. 5-Carboxy-2-oxohept-3-enedioate <=> 2-Hydroxyhepta-2,4-dienedioate + CO2 (R04380, EC 4.1.1.68). Catalysed by 5-oxopent-3-ene-1,2,5-tricarboxylate decarboxylase / 2-hydroxyhepta-2,4-diene-1,7-dioate isomerase: KPR0928_03255, KPR0928_03260.
5) 2-Hydroxyhepta-2,4-dienedioate <=> 2-Oxohept-3-enedioate. 2-Oxohept-3-enedioate <=> 2-Hydroxyhepta-2,4-dienedioate (R04134, EC 5.3.3.-). Catalysed by 5-oxopent-3-ene-1,2,5-tricarboxylate decarboxylase / 2-hydroxyhepta-2,4-diene-1,7-dioate isomerase: KPR0928_03255, KPR0928_03260.

[Further reactions]
- L-Tyrosine <=> 3-(4-Hydroxyphenyl)pyruvate. L-Tyrosine + 2-Oxoglutarate <=> 3-(4-Hydroxyphenyl)pyruvate + L-Glutamate (R00734, EC 2.6.1.1, 2.6.1.57, 2.6.1.9). Catalysed by aspartate aminotransferase: KPR0928_09100; histidinol-phosphate aminotransferase: KPR0928_17310; aromatic-amino-acid transaminase: KPR0928_01495, KPR0928_11725.
- 3,4-Dihydroxyphenylacetaldehyde => 3,4-Dihydroxyphenylacetate. 3,4-Dihydroxyphenylacetaldehyde + NAD+ + H2O <=> 3,4-Dihydroxyphenylacetate + NADH + H+ (R03300, EC 1.2.1.39). Catalysed by phenylacetaldehyde dehydrogenase: KPR0928_06700, KPR0928_11845.
- 3,4-Dihydroxyphenylacetate => Homovanillate. S-Adenosyl-L-methionine + 3,4-Dihydroxyphenylacetate <=> S-Adenosyl-L-homocysteine + Homovanillate (R03304, EC 2.1.1.6). Catalysed by catechol O-methyltransferase: KPR0928_11950.
- Tyramine => 4-Hydroxyphenylacetaldehyde. Tyramine + H2O + Oxygen <=> 4-Hydroxyphenylacetaldehyde + Ammonia + Hydrogen peroxide (R02382, EC 1.4.3.21). Catalysed by primary-amine oxidase: tynA (KPR0928_11860).
- 4-Hydroxyphenylacetaldehyde <=> 4-Hydroxyphenylacetate. 4-Hydroxyphenylacetaldehyde + NAD+ + H2O <=> 4-Hydroxyphenylacetate + NADH + H+ (R02695, EC 1.2.1.39). Catalysed by phenylacetaldehyde dehydrogenase: KPR0928_06700, KPR0928_11845.
- 4-Hydroxyphenylacetate => 3,4-Dihydroxyphenylacetate. 4-Hydroxyphenylacetate + Oxygen + NADH + H+ <=> 3,4-Dihydroxyphenylacetate + NAD+ + H2O (R02698, EC 1.14.14.9). Catalysed by 4-hydroxyphenylacetate 3-monooxygenase: KPR0928_03215; flavin reductase (NADH): hpaC (KPR0928_03210).
- 4-Hydroxyphenylacetaldehyde => 4-Hydroxyphenylethanol. 4-Hydroxyphenylethanol + NAD+ <=> 4-Hydroxyphenylacetaldehyde + NADH + H+ (R04304, EC 1.1.1.90). Catalysed by aryl-alcohol dehydrogenase: KPR0928_14420.
- 2-Hydroxyhepta-2,4-dienedioate => 2,4-Dihydroxyhept-2-enedioate. 2-Hydroxyhepta-2,4-dienedioate + H2O <=> 2,4-Dihydroxyhept-2-enedioate (R06897, EC 4.2.1.-). Catalysed by 2-oxo-hept-3-ene-1,7-dioate hydratase: KPR0928_03235.
- 2,4-Dihydroxyhept-2-enedioate => Succinate semialdehyde. Succinate semialdehyde + Pyruvate <=> 2,4-Dihydroxyhept-2-enedioate (R01647, EC 4.1.2.52). Catalysed by 4-hydroxy-2-oxoheptanedioate aldolase: KPR0928_03230.
- Succinate semialdehyde => Succinate. Succinate semialdehyde + NAD+ + H2O <=> Succinate + NADH + H+ (R00713, EC 1.2.1.16). Catalysed by succinate-semialdehyde dehydrogenase / glutarate-semialdehyde dehydrogenase: KPR0928_03175, gabD (KPR0928_04945), gabD (KPR0928_09620).
- Succinate semialdehyde => Succinate. Succinate semialdehyde + NADP+ + H2O <=> Succinate + NADPH + H+ (R00714, EC 1.2.1.16, 1.2.1.79). Catalysed by succinate-semialdehyde dehydrogenase / glutarate-semialdehyde dehydrogenase: KPR0928_03175, gabD.
- 2-Oxohept-3-enedioate => 2,4-Dihydroxyhept-2-enedioate. 2-Oxohept-3-enedioate + H2O <=> 2,4-Dihydroxyhept-2-enedioate (R04132, EC 4.2.1.-). Catalysed by 2-oxo-hept-3-ene-1,7-dioate hydratase: KPR0928_03235.
- Dopamine => 3,4-Dihydroxyphenylacetaldehyde. Dopamine + H2O + Oxygen <=> 3,4-Dihydroxyphenylacetaldehyde + Ammonia + Hydrogen peroxide (R04300, EC 1.4.3.21). Catalysed by primary-amine oxidase: tynA.
- Dopamine => 3-Methoxytyramine. S-Adenosyl-L-methionine + Dopamine <=> S-Adenosyl-L-homocysteine + 3-Methoxytyramine (R04301, EC 2.1.1.6). Catalysed by catechol O-methyltransferase: KPR0928_11950.
- 3,4-Dihydroxymandelate <=> 3-Methoxy-4-hydroxymandelate. S-Adenosyl-L-methionine + 3,4-Dihydroxymandelate <=> S-Adenosyl-L-homocysteine + 3-Methoxy-4-hydroxymandelate (R04887, EC 2.1.1.6). Catalysed by catechol O-methyltransferase: KPR0928_11950.
- L-Noradrenaline => L-Normetanephrine. S-Adenosyl-L-methionine + L-Noradrenaline <=> S-Adenosyl-L-homocysteine + L-Normetanephrine (R02534, EC 2.1.1.6). Catalysed by catechol O-methyltransferase: KPR0928_11950.
- L-Adrenaline => L-Metanephrine. S-Adenosyl-L-methionine + L-Adrenaline <=> S-Adenosyl-L-homocysteine + L-Metanephrine (R02920, EC 2.1.1.6). Catalysed by catechol O-methyltransferase: KPR0928_11950.
- 3-Hydroxyphenylacetate => 3,4-Dihydroxyphenylacetate. 3-Hydroxyphenylacetate + Oxygen + NADH + H+ <=> 3,4-Dihydroxyphenylacetate + NAD+ + H2O (R03299, EC 1.14.14.9). Catalysed by 4-hydroxyphenylacetate 3-monooxygenase: KPR0928_03215; flavin reductase (NADH): hpaC.
- (R)-3-(4-Hydroxyphenyl)lactate <=> 3-(4-Hydroxyphenyl)pyruvate. (R)-3-(4-Hydroxyphenyl)lactate + NAD+ <=> 3-(4-Hydroxyphenyl)pyruvate + NADH + H+ (R03337, EC 1.1.1.237). Catalysed by hydroxycarboxylate dehydrogenase B: KPR0928_15135.
- (R)-3-(4-Hydroxyphenyl)lactate <=> 3-(4-Hydroxyphenyl)pyruvate. (R)-3-(4-Hydroxyphenyl)lactate + NADP+ <=> 3-(4-Hydroxyphenyl)pyruvate + NADPH + H+ (R03339, EC 1.1.1.237). Catalysed by hydroxycarboxylate dehydrogenase B: KPR0928_15135.
- 3,4-Dihydroxyphenylethyleneglycol <=> 3,4-Dihydroxymandelaldehyde. 3,4-Dihydroxyphenylethyleneglycol + NAD+ <=> 3,4-Dihydroxymandelaldehyde + NADH + H+ (R04880, EC 1.1.1.1). Catalysed by S-(hydroxymethyl)glutathione dehydrogenase / alcohol dehydrogenase: KPR0928_14455; acetaldehyde dehydrogenase / alcohol dehydrogenase: KPR0928_15705; alcohol dehydrogenase, propanol-preferring: adhP (KPR0928_13940); alcohol dehydrogenase: KPR0928_00305.
- 3,4-Dihydroxyphenylethyleneglycol => 3-Methoxy-4-hydroxyphenylethyleneglycol. S-Adenosyl-L-methionine + 3,4-Dihydroxyphenylethyleneglycol <=> S-Adenosyl-L-homocysteine + 3-Methoxy-4-hydroxyphenylethyleneglycol (R04881, EC 2.1.1.6). Catalysed by catechol O-methyltransferase: KPR0928_11950.

[Compounds on the reference map, across all species]
Pyruvate; Succinate; L-Tyrosine; Fumarate; Phenol; Acetoacetate; Succinate semialdehyde; 3,4-Dihydroxy-L-phenylalanine; Tyramine; Hydroquinone; Homogentisate; L-Noradrenaline; 2,5-Dihydroxybenzoate; 4-Hydroxyphenylacetate; L-Adrenaline; 4-Coumarate; Dopaquinone; 4-Maleylacetoacetate; 3,5-Diiodo-L-tyrosine; 4-Fumarylacetoacetate; 3,4-Dihydroxyphenylacetate; 3-(4-Hydroxyphenyl)pyruvate; Maleic acid; L-Dopachrome; Thyroxine; Rosmarinate; Maleylpyruvate; N-Methyltyramine; Triiodothyronine; 3-Fumarylpyruvate; 3-Iodo-L-tyrosine; 2-Oxohept-3-enedioate; 4-Chlorophenylacetate; Dopamine; 4-Hydroxyphenylacetaldehyde; (R)-3-(4-Hydroxyphenyl)lactate; 3,4-Dihydroxyphenylacetaldehyde; 3-(3,4-Dihydroxyphenyl)pyruvate; 5-Carboxy-2-oxohept-3-enedioate; 5,6-Dihydroxyindole-2-carboxylate; 5-Carboxymethyl-2-hydroxymuconate; 3-Amino-3-(4-hydroxyphenyl)propanoate; 2-Hydroxy-5-carboxymethylmuconate semialdehyde; 4-(L-Alanin-3-yl)-2-hydroxy-cis,cis-muconate 6-semialdehyde; 5-(L-Alanin-3-yl)-2-hydroxy-cis,cis-muconate 6-semialdehyde; 4-Hydroxyphenylacetyl-CoA; 2-Hydroxy-3-(4-hydroxyphenyl)propenoate; 3,4-Dihydroxyphenylethyleneglycol; 3,4-Dihydroxymandelaldehyde; 5,6-Dihydroxyindole; Indole-5,6-quinone; 3,4-Dihydroxymandelate; 3-Methoxy-4-hydroxyphenylacetaldehyde; Homovanillate; 3-Methoxy-4-hydroxyphenylglycolaldehyde; 3-Methoxy-4-hydroxymandelate; Gentisate aldehyde; 3-Methoxytyramine; L-Metanephrine; L-Normetanephrine; 3-Hydroxyphenylacetate; 3-Methoxy-4-hydroxyphenylethyleneglycol; 4-Hydroxyphenylacetylglutamic acid; p-Hydroxyphenylacetylglycine; 2-Hydroxyhepta-2,4-dienedioate; 2-Carboxy-2,3-dihydro-5,6-dihydroxyindole; 4-Hydroxyphenylethanol; Salidroside; Stizolobate; Stizolobinate; Hordenine; 2,4-Dihydroxyhept-2-enedioate; 3,4-Dihydroxyphenylpropanoate; Cysteinyldopa; Phaeomelanin; Eumelanin; 5,6-Indolequinone-2-carboxylic acid; (R)-3-(3,4-Dihydroxyphenyl)lactate; Atromentin

[Modules complete in this genome]
- Homoprotocatechuate degradation, homoprotocatechuate => 2-oxohept-3-enedioate (M00533)

[Related pathways]
- Citrate cycle (TCA cycle); Phenylalanine metabolism; Phenylalanine, tyrosine and tryptophan biosynthesis; Pyruvate metabolism; Dioxin degradation; Butanoate metabolism
